A KEGG organism pathway
Organism: Chlamydia trachomatis F/SW4 (Prokaryotes > Bacteria > Chlamydiota > Chlamydia)
Projected from a reference pathway through KEGG orthologs, so not all of it need apply to this organism.

## Reactions
- Sulfite => Hydrogen sulfide. Hydrogen sulfide + 3 NADP+ + 3 H2O <=> Sulfite + 3 NADPH + 3 H+ (R00858, EC 1.8.1.2). Catalysed by sulfite reductase (NADPH) flavoprotein alpha-component: FSW4_4431.

The pathway described above: Sulfur cycle - Chlamydia trachomatis F/SW4
KEGG pathway cfs01320
Class: Pathway map
